One subsystem of filtered-Reactions.tbl (DriesClose/Validation-PaRMMoSaHN), a genome-scale metabolic model of an organism or community that the file does not name: 24 reactions and 4 genes.

1. Succinyl-CoA:acetyl-CoA C-acyltransferase, EC 2.3.1.9, 2.3.1.16
   CoA + 3-Oxoadipyl-CoA => Acetyl-CoA + Succinyl-CoA  (cytosol)
   Genes: NOEMGP_10645 or NOEMGP_14215 or NOEMGP_15040
   KEGG R00829; MetaNetX MNXR94967

2. acetyl-CoA:propanoyl-CoA 2-C-acetyltransferase, EC 2.3.1.9, 2.3.1.16
   Acetyl-CoA + Propionyl-CoA <=> CoA + 2-Methylacetoacetyl-CoA  (cytosol)
   Genes: NOEMGP_10645 or NOEMGP_14215 or NOEMGP_15040
   KEGG R00927; MetaNetX MNXR95195

3. butanoyl-CoA:acetyl-CoA C-butanoyltransferase, EC 2.3.1.9, 2.3.1.16
   Acetyl-CoA + Butyryl-CoA <=> CoA + 3-Oxohexanoyl-CoA  (cytosol)
   Genes: NOEMGP_10645 or NOEMGP_14215 or NOEMGP_15040
   KEGG R01177; MetaNetX MNXR95196

4. Octanoyl-CoA:acetyl-CoA C-acyltransferase, EC 2.3.1.9, 2.3.1.16
   Acetyl-CoA + Octanoyl-CoA <=> CoA + 3-Oxodecanoyl-CoA  (cytosol)
   Genes: NOEMGP_10645 or NOEMGP_14215 or NOEMGP_15040
   KEGG R03778; MetaNetX MNXR95198

5. myristoyl-CoA:acetylCoA C-myristoyltransferase, EC 2.3.1.9, 2.3.1.16
   Acetyl-CoA + Myristoyl-CoA <=> CoA + 3-Oxopalmitoyl-CoA  (cytosol)
   Genes: NOEMGP_10645 or NOEMGP_14215 or NOEMGP_15040
   KEGG R03991; MetaNetX MNXR95203

6. Decanoyl-CoA:acetyl-CoA C-acyltransferase, EC 2.3.1.9, 2.3.1.16
   Acetyl-CoA + Decanoyl-CoA <=> CoA + 3-Oxododecanoyl-CoA  (cytosol)
   Genes: NOEMGP_10645 or NOEMGP_14215 or NOEMGP_15040
   KEGG R04742; MetaNetX MNXR95200

7. Hexanoyl-CoA:acetyl-CoA C-acyltransferase, EC 2.3.1.9, 2.3.1.16
   Acetyl-CoA + Hexanoyl-CoA <=> CoA + 3-Oxooctanoyl-CoA  (cytosol)
   Genes: NOEMGP_10645 or NOEMGP_14215 or NOEMGP_15040
   KEGG R04747; MetaNetX MNXR109092

8. rxn03796, EC 2.3.1.9, 2.3.1.16
   CoA + Benzoyl acetyl-CoA <=> H+ + Acetyl-CoA + Benzoyl-CoA  (cytosol)
   Genes: NOEMGP_10645 or NOEMGP_14215 or NOEMGP_15040
   KEGG R05506; MetaNetX MNXR109642

9. Acyl-CoA:acetyl-CoA C-acyltransferase, EC 2.3.1.9, 2.3.1.16
   Acetyl-CoA + Acyl-CoA <=> CoA + 3-Oxoacyl-CoA  (cytosol)
   Genes: NOEMGP_10645 or NOEMGP_14215 or NOEMGP_15040
   KEGG R00391; MetaNetX MNXR100928

10. Lauroyl-CoA:acetyl-CoA C-acyltransferase, EC 2.3.1.9, 2.3.1.16
   Acetyl-CoA + Lauroyl-CoA <=> CoA + 3-Oxotetradecanoyl-CoA  (cytosol)
   Genes: NOEMGP_10645 or NOEMGP_14215 or NOEMGP_15040
   KEGG R03858; MetaNetX MNXR95201

11. rxn07681, EC 2.3.1.9, 2.3.1.16
   Acetyl-CoA + OPC6-CoA <=> CoA + 3-Oxo-OPC8-CoA  (cytosol)
   Genes: NOEMGP_10645 or NOEMGP_14215 or NOEMGP_15040
   KEGG R07891; MetaNetX MNXR111474

12. rxn07685, EC 2.3.1.9, 2.3.1.16
   Acetyl-CoA + OPC4-CoA <=> CoA + 3-Oxo-OPC6-CoA  (cytosol)
   Genes: NOEMGP_10645 or NOEMGP_14215 or NOEMGP_15040
   KEGG R07895; MetaNetX MNXR111478

13. rxn07689, EC 2.3.1.9, 2.3.1.16
   Acetyl-CoA + (+)-7-Isojasmonic acid CoA <=> CoA + 3-Oxo-OPC4-CoA  (cytosol)
   Genes: NOEMGP_10645 or NOEMGP_14215 or NOEMGP_15040
   KEGG R07899; MetaNetX MNXR111482

14. rxn07727, EC 2.3.1.9, 2.3.1.16
   Acetyl-CoA + (4Z,7Z,10Z,13Z,16Z,19Z)-Docosahexaenoyl-CoA <=> CoA + (6Z,9Z,12Z,15Z,18Z,21Z)-3-Oxotetracosahexa-6,9,12,15,18,21-enoyl-CoA  (cytosol)
   Genes: NOEMGP_10645 or NOEMGP_14215 or NOEMGP_15040
   KEGG R07937; MetaNetX MNXR111520

15. rxn07743, EC 2.3.1.9, 2.3.1.16
   Acetyl-CoA + (4Z,7Z,10Z,13Z,16Z)-Docosapentaenoyl-CoA <=> CoA + (6Z,9Z,12Z,15Z,18Z)-3-Oxotetracosapenta-6,9,12,15,18-enoyl-CoA  (cytosol)
   Genes: NOEMGP_10645 or NOEMGP_14215 or NOEMGP_15040
   KEGG R07953; MetaNetX MNXR111536

16. 7-methyl-3-oxo-6-octenoyl-CoA:acetyl-CoA C-acyltransferase, EC 2.3.1.9, 2.3.1.16
   CoA + 7-Methyl-3-oxo-6-octenoyl-CoA <=> Acetyl-CoA + 5-Methylhex-4-enoyl-CoA  (cytosol)
   Genes: NOEMGP_10645 or NOEMGP_14215 or NOEMGP_15040
   KEGG R08091; MetaNetX MNXR111670

17. 3-methylcrotonyl-CoA:acetyl-CoA C-acyltransferase, EC 2.3.1.9, 2.3.1.16
   CoA + 5-Methyl-3-oxo-4-hexenoyl-CoA <=> H+ + Acetyl-CoA + Dimethylacryloyl-CoA  (cytosol)
   Genes: NOEMGP_10645 or NOEMGP_14215 or NOEMGP_15040
   KEGG R08095; MetaNetX MNXR111674

18. acetyl-CoA C-acyltransferase, putative / 3-ketoacyl-CoA thiolase, putative, EC 2.3.1.9, 2.3.1.16
   CoA + 3alpha,7alpha-Dihydroxy-5beta-24-oxocholestanoyl-CoA => Propionyl-CoA + Chenodeoxyglycocholoyl-CoA  (cytosol)
   Genes: NOEMGP_10645 or NOEMGP_14215 or NOEMGP_15040

19. 3-ketoacyl-CoA thiolase, EC 2.3.1.9, 2.3.1.16
   CoA + 3-Oxostearoyl-CoA => H+ + Acetyl-CoA + Palmitoyl-CoA  (cytosol)
   Genes: NOEMGP_10645 or NOEMGP_14215 or NOEMGP_15040

20. acyl-CoA oxidase (hexadecanoyl-CoA), peroxisomal, EC 1.3.3.6
   O2 + Palmitoyl-CoA => H2O2 + (2E)-Hexadecenoyl-CoA  (cytosol)
   Genes: NOEMGP_14465

21. acyl-CoA oxidase (octadecanoyl-CoA), peroxisomal, EC 1.3.3.6
   H+ + O2 + strcoa => H2O2 + (2E)-Octadecenoyl-CoA  (cytosol)
   Genes: NOEMGP_14465

22. acyl-CoA oxidase, EC 1.3.3.6
   O2 + Myristoyl-CoA => H2O2 + (2E)-Tetradecenoyl-CoA  (cytosol)
   Genes: NOEMGP_14465

23. acyl-CoA oxidase (dodecanoyl-CoA), peroxisomal, EC 1.3.3.6
   O2 + Lauroyl-CoA => H2O2 + (2E)-Dodecenoyl-CoA  (cytosol)
   Genes: NOEMGP_14465

24. acyl-CoA oxidase (decanoyl-CoA), peroxisomal, EC 1.3.3.6
   O2 + Decanoyl-CoA => H2O2 + (2E)-Decenoyl-CoA  (cytosol)
   Genes: NOEMGP_14465

Genes: NOEMGP_10645, NOEMGP_14215, NOEMGP_15040, NOEMGP_14465

Subsystem: jasmonic acid biosynthesis